A KEGG organism pathway
Organism: Streptomyces decoyicus (Prokaryotes > Bacteria > Actinomycetota > Streptomyces)
The steps and any description are KEGG's general ones. This genome's genes are matched to them by orthology.

[Reactions]
- Catechol => 2-Hydroxymuconate semialdehyde. Catechol + Oxygen <=> 2-Hydroxymuconate semialdehyde (R00816, EC 1.13.11.2). Catalysed by catechol 2,3-dioxygenase: K7C20_32240.
- 2-Hydroxymuconate <=> gamma-Oxalocrotonate (R03966, EC 5.3.2.6). Catalysed by 4-oxalocrotonate tautomerase: K7C20_34780.
- 4-Methylcatechol => 2-Hydroxy-5-methyl-cis,cis-muconic semialdehyde. 4-Methylcatechol + Oxygen <=> 2-Hydroxy-5-methyl-cis,cis-muconic semialdehyde (R05295, EC 1.13.11.2). Catalysed by catechol 2,3-dioxygenase: K7C20_32240.
- 2-Hydroxy-5-methyl-cis,cis-muconate <=> 2-Oxo-5-methyl-cis-muconate (R05389, EC 5.3.2.6). Catalysed by 4-oxalocrotonate tautomerase: K7C20_34780.
- trans-Cinnamate => cis-3-(3-Carboxyethenyl)-3,5-cyclohexadiene-1,2-diol. trans-Cinnamate + Oxygen + NADH + H+ <=> cis-3-(3-Carboxyethenyl)-3,5-cyclohexadiene-1,2-diol + NAD+ (R06783, EC 1.14.12.19). Catalysed by 3-phenylpropionate/trans-cinnamate dioxygenase ferredoxin reductase component: K7C20_10010, K7C20_11880, K7C20_32645; 3-phenylpropionate/trans-cinnamate dioxygenase ferredoxin component: K7C20_03445, K7C20_04425, K7C20_09030.
- trans-3-Hydroxycinnamate => trans-2,3-Dihydroxycinnamate. trans-3-Hydroxycinnamate + Oxygen + NADH + H+ <=> trans-2,3-Dihydroxycinnamate + H2O + NAD+ (R06787, EC 1.14.13.127). Catalysed by 3-(3-hydroxy-phenyl)propionate hydroxylase: K7C20_27275.
- 4-Methylbenzyl alcohol => p-Tolualdehyde. 4-Methylbenzyl alcohol + NAD+ <=> p-Tolualdehyde + NADH + H+ (R05282, EC 1.1.1.90). Catalysed by aryl-alcohol dehydrogenase: K7C20_00875.
- 2-Methylbenzyl alcohol => 2-Methylbenzaldehyde. 2-Methylbenzyl alcohol + NAD+ <=> 2-Methylbenzaldehyde + NADH + H+ (R05348, EC 1.1.1.90). Catalysed by aryl-alcohol dehydrogenase: K7C20_00875.
- 3-Methylbenzyl alcohol => 3-Methylbenzaldehyde. 3-Methylbenzyl alcohol + NAD+ <=> 3-Methylbenzaldehyde + NADH + H+ (R05347, EC 1.1.1.90). Catalysed by aryl-alcohol dehydrogenase: K7C20_00875.
- 2-Oxo-2,3-dihydrofuran-5-acetate => 3-Oxoadipate. 2-Oxo-2,3-dihydrofuran-5-acetate + H2O <=> 3-Oxoadipate (R02991, EC 3.1.1.24). Catalysed by 3-oxoadipate enol-lactonase / 4-carboxymuconolactone decarboxylase: pcaD (K7C20_28915), pcaC (K7C20_29770).
- Benzyl alcohol => Benzaldehyde. Benzyl alcohol + NAD+ <=> Benzaldehyde + NADH + H+ (R01763, EC 1.1.1.90). Catalysed by aryl-alcohol dehydrogenase: K7C20_00875.
- 3,4-Dihydroxybenzoate => 3-Carboxy-cis,cis-muconate. 3,4-Dihydroxybenzoate + Oxygen <=> 3-Carboxy-cis,cis-muconate (R01631, EC 1.13.11.3). Catalysed by protocatechuate 3,4-dioxygenase, alpha subunit: pcaG (K7C20_28905); protocatechuate 3,4-dioxygenase, beta subunit: pcaH (K7C20_28900).
- 3-Carboxy-cis,cis-muconate => 2-Carboxy-2,5-dihydro-5-oxofuran-2-acetate. 2-Carboxy-2,5-dihydro-5-oxofuran-2-acetate <=> 3-Carboxy-cis,cis-muconate (R03307, EC 5.5.1.2). Catalysed by 3-carboxy-cis,cis-muconate cycloisomerase: pcaB (K7C20_28910).
- 2-Carboxy-2,5-dihydro-5-oxofuran-2-acetate => 2-Oxo-2,3-dihydrofuran-5-acetate. 2-Carboxy-2,5-dihydro-5-oxofuran-2-acetate <=> 2-Oxo-2,3-dihydrofuran-5-acetate + CO2 (R03470, EC 4.1.1.44). Catalysed by 3-oxoadipate enol-lactonase / 4-carboxymuconolactone decarboxylase: pcaD, pcaC.
- 4-Hydroxybenzoate => 3,4-Dihydroxybenzoate. 4-Hydroxybenzoate + Oxygen + NADPH + H+ <=> 3,4-Dihydroxybenzoate + NADP+ + H2O (R01298, EC 1.14.13.2). Catalysed by p-hydroxybenzoate 3-monooxygenase: K7C20_05310, K7C20_28920.
- 2,3-Dihydroxytoluene => 2-Hydroxy-6-keto-2,4-heptadienoate. 2,3-Dihydroxytoluene + Oxygen <=> 2-Hydroxy-6-keto-2,4-heptadienoate (R04089, EC 1.13.11.2). Catalysed by catechol 2,3-dioxygenase: K7C20_32240.
- Phenol => 4-Hydroxybenzoate. 4-Hydroxybenzoate <=> Phenol + CO2 (R01238, EC 4.1.1.61). Catalysed by flavin prenyltransferase: K7C20_17120; vanillate/4-hydroxybenzoate decarboxylase subunit D: K7C20_01395.
- Adipate semialdehyde => Adipate. Adipate semialdehyde + NADP+ + H2O <=> Adipate + NADPH + H+ (R05099, EC 1.2.1.4). Catalysed by NADP-dependent aldehyde dehydrogenase: K7C20_08905.
- 3-Vinylcatechol => 2-Hydroxy-6-oxoocta-2,4,7-trienoate. 3-Vinylcatechol + Oxygen <=> 2-Hydroxy-6-oxoocta-2,4,7-trienoate (R05404, EC 1.13.11.2). Catalysed by catechol 2,3-dioxygenase: K7C20_32240.
- 3-(3-Hydroxyphenyl)propanoic acid => 3-(2,3-Dihydroxyphenyl)propanoate. 3-(3-Hydroxyphenyl)propanoic acid + Oxygen + NADH + H+ <=> 3-(2,3-Dihydroxyphenyl)propanoate + H2O + NAD+ (R06786, EC 1.14.13.127). Catalysed by 3-(3-hydroxy-phenyl)propionate hydroxylase: K7C20_27275.
- Phenylpropanoate => cis-3-(Carboxy-ethyl)-3,5-cyclo-hexadiene-1,2-diol. Phenylpropanoate + Oxygen + NADH + H+ <=> cis-3-(Carboxy-ethyl)-3,5-cyclo-hexadiene-1,2-diol + NAD+ (R06782, EC 1.14.12.19). Catalysed by 3-phenylpropionate/trans-cinnamate dioxygenase ferredoxin reductase component: K7C20_10010, K7C20_11880, K7C20_32645; 3-phenylpropionate/trans-cinnamate dioxygenase ferredoxin component: K7C20_03445, K7C20_04425, K7C20_09030.
- 1-Hydroxymethylnaphthalene => 1-Naphthaldehyde. 1-Hydroxymethylnaphthalene + NAD+ <=> 1-Naphthaldehyde + NADH + H+ (R06917, EC 1.1.1.1). Catalysed by S-(hydroxymethyl)glutathione dehydrogenase / alcohol dehydrogenase: K7C20_07505, K7C20_11050; alcohol dehydrogenase, propanol-preferring: K7C20_03085.
- (2-Naphthyl)methanol => 2-Naphthaldehyde. (2-Naphthyl)methanol + NAD+ <=> 2-Naphthaldehyde + NADH + H+ (R06927, EC 1.1.1.1). Catalysed by S-(hydroxymethyl)glutathione dehydrogenase / alcohol dehydrogenase: K7C20_07505, K7C20_11050; alcohol dehydrogenase, propanol-preferring: K7C20_03085.

The pathway described above: Degradation of aromatic compounds - Streptomyces decoyicus
KEGG pathway sdw01220
Class: Pathway map
